Fructose and mannose metabolism in Aminobacterium colombiense DSM 12261
Subsystem of Aminobacterium_colombiense_DSM_12261_SEED_model (Waschina/gapseqEval), a genome-scale metabolic model of Aminobacterium colombiense DSM 12261. It holds 4 reactions and 2 genes.
The model file names no subsystems; reactions are grouped by the subsystem or pathway that their identifiers have in BiGG, VMH, KEGG or MetaCyc, so a group may be only a fragment of its pathway.

- GDP-mannose → H2O + GDP-4-dehydro-D-rhamnose in the cytosol_0. GDP mannose 4 6 hydro lyase GDP 4 dehydro 6 deoxy D mannose forming (EC 4.2.1.47), encoded by fig|572547.3.peg.1412.
- ATP + L-Fucose ⇌ ADP + H+ + L-Fucose 1-phosphate in the cytosol_0. ATP:6-deoxy-L-galactose 1-phosphotransferase (EC 2.7.1.52), encoded by fig|572547.3.peg.755.
- D-Glyceraldehyde + Glycerone-phosphate → D-fructose-1-phosphate in the cytosol_0. D-Fructose 1-phosphate D-glyceraldehyde-3-phosphate-lyase (EC 4.1.2.13), encoded by unknown gene.
- ATP + D-fructose-1-phosphate ⇌ ADP + H+ + D-fructose-1,6-bisphosphate in the cytosol_0. ATP:D-fructose-1-phosphate 6-phosphotransferase (EC 2.7.1.56), encoded by fig|572547.3.peg.755 and unknown gene.

Genes: fig|572547.3.peg.1412, fig|572547.3.peg.755